AGORA2 Acinetobacter baumannii 6014059: Naphthalene degradation
Organism: Acinetobacter baumannii 6014059
4 reactions and 2 genes.

1. salicylate,NADH:oxygen oxidoreductase, EC 1.14.13.1
   4-Hydroxymethylsalicylate + 2 H+ + NADH + O2 → 4-Hydroxymethylcatechol + CO2 + H2O + NAD+  (cytosol)
   Genes: Acinetobacter_baumannii_6014059__.RAST.CDS.536

2. salicylate,NADH:oxygen oxidoreductase, EC 1.14.13.1
   2 H+ + m-Cresotic acid + NADH + O2 → 4-Methylcatechol + CO2 + H2O + NAD+  (cytosol)
   Genes: Acinetobacter_baumannii_6014059__.RAST.CDS.536

3. Acetyl-CoA:acetoacetyl-CoA transferase, alpha subunit (EC 2.8.3.8), EC 2.8.3.-
   Naphthyl-2-methyl-succinic acid + Succinyl-CoA ⇌ Naphthyl-2-methyl-succinyl-CoA + Succinate  (cytosol)
   Genes: unknown gene and Acinetobacter_baumannii_6014059__.RAST.CDS.2016

4. salicylate,NADH:oxygen oxidoreductase, EC 1.14.13.1
   3-Methylsalicylate + 2 H+ + NADH + O2 → 3-Methylcatechol + CO2 + H2O + NAD+  (cytosol)
   Genes: Acinetobacter_baumannii_6014059__.RAST.CDS.536

Genes: Acinetobacter_baumannii_6014059__.RAST.CDS.536, Acinetobacter_baumannii_6014059__.RAST.CDS.2016